Organism: Saccharomyces cerevisiae
Category: Metabolite Pathway / Metabolic

Summary
The biosynthesis of cardiolipin (CL) begins in the endoplasmic reticulum. Glycerone phosphate interacts with an NADPH resulting in the release of NADP and glycerol 3-phosphate. Glycerol 3-phosphate reacts with glycerol-3-phosphate O-acyltransferase resulting in the release of 1-acyl-sn-glycerol 3-phosphate (lysophosphatidic acid or LysoPA). The resulting compound reacts with an acyl-CoA via lysophosphatidate acyltransferase, resulting in the release of a phosphatidic acid (PA or 1,2-diacyl-sn-glycerol 3-phosphate). Phosphatidic acid is transported to the mitochondrial outer membrane. Once in, it gets transported into the mitochondrial inner membrane. The phosphatidic acid reacts with cytidine triphosphate through a phosphatidate cytidyltransferase resulting in the release of a CDP-diacylglycerol (CDP-DG). The resulting compound reacts with a glycerol 3-phosphate through a CDP-diacylglycerol-glycerol-3-phosphate 3-phosphatidyltransferase resulting in the release of cytidine monophosphate and phosphatidylglycerophosphate (PGP). PGP reacts with phosphatidylglycerophosphatase GEP4 resulting in the release of phosphatidylglycerol (PG). PG reacts with a CDP-DG through a cardiolipin synthase resulting in the release of CL and cytidine monophosphate. Cardiolipin remodelling begins with the removal of an acyl chain to form 1-monolysocardiolipin (1-MLCL) via the lipase Cld1p. This is followed by the enzyme Taz1p transferring an acyl chain from a phospholipid (e.g. phosphatidylcholine) to reform cardiolipin.

Proteins
Glycerol-3-phosphate O-acyltransferase 2 (GPT2, P36148); Glycerol-3-phosphate O-acyltransferase 1 (SCT1, P32784); acyl-CoA:lyso-phospholipid acyltransferase (ALE1, Q08548); Probable 1-acyl-sn-glycerol-3-phosphate acyltransferase (SLC1, P33333); Lipase 4 (TGL4, P36165); Lysophosphatidic acid:oleoyl-CoA acyltransferase 1 (LOA1, Q06508); Lipase 5 (TGL5, Q12043); CDP-diacylglycerol--glycerol-3-phosphate 3-phosphatidyltransferase (PGS1, P25578); Phosphatidate cytidylyltransferase, mitochondrial (TAM41, P53230); Phosphatidylglycerophosphatase GEP4, mitochondrial (GEP4, P38812); Protein UPS1, mitochondrial (UPS1, Q05776); Mitochondrial distribution and morphology protein 34 (MDM34, P53083); Phosphatidate cytidylyltransferase (CDS1, P38221); Mitochondrial distribution and morphology protein 35 (MDM35, O60200); Maintenance of mitochondrial morphology protein 1 (MMM1, P41800); Mitochondrial distribution and morphology protein 10 (MDM10, P18409); Mitochondrial distribution and morphology protein 12 (MDM12, Q92328); Cardiolipin synthase (CMP-forming) (CRD1, Q07560); lipase Cldp1 (CENPK1137D_3078, N1P9W4); transacylase Taz1p (CENPK1137D_1833, N1NWI7)

Metabolites
(2E)-Hexadecenoyl-CoA; 1-MLCL(0:0/14:1(9Z)/15:0/15:1(9Z)); 1-palmitoylglycerol 3-phosphate; 2-MLCL(14:1(9Z)/15:0/15:1(9Z)/0:0); CDP-DG(14:1(9Z)/15:0); CDP-DG(15:1(9Z)/22:0); CL(14:1(9Z)/15:0/15:1(9Z)/22:0); Coenzyme A; Cytidine monophosphate; Cytidine triphosphate; Glycerol 3-phosphate; Glycerone phosphate; Hydrogen Ion; NADP; NADPH; PA(14:1(9Z)/15:0); PG(16:0/16:0); PGP(16:0/16:0); Palmityl-CoA; Phosphate; Pyrophosphate; Water

Reactions
1. Hydrogen Ion + Glycerone phosphate + NADPH => NADP + Glycerol 3-phosphate
2. (2E)-Hexadecenoyl-CoA + Glycerol 3-phosphate => Coenzyme A + 1-palmitoylglycerol 3-phosphate; enzyme: Glycerol-3-phosphate O-acyltransferase (GPT2, SCT1)
3. Palmityl-CoA + 1-palmitoylglycerol 3-phosphate => Coenzyme A + PA(14:1(9Z)/15:0); enzyme: oleoyl-CoA: lysophosphatidate acyltransferase (LOA1, ALE1, TGL4, SLC1, TGL5)
4. Transport: PA(14:1(9Z)/15:0) [Endoplasmic Reticulum] => PA(14:1(9Z)/15:0) [Mitochondrial Outer Membrane]; transporter: ERMES COMPLEX (MMM1, MDM12, MDM10, MDM34)
5. Transport: PA(14:1(9Z)/15:0) [Mitochondrial Outer Membrane] => PA(14:1(9Z)/15:0) [Inner Membrane]; transporter: Ups1/Mdm35p heterodimer (UPS1, MDM35)
6. Cytidine triphosphate + Hydrogen Ion + PA(14:1(9Z)/15:0) => CDP-DG(14:1(9Z)/15:0) + Pyrophosphate; enzyme: Phosphatidate cytidylyltransferase (CDS1, TAM41); EC 2.7.7.41
7. CDP-DG(14:1(9Z)/15:0) + Glycerol 3-phosphate => Cytidine monophosphate + PGP(16:0/16:0) + Hydrogen Ion; enzyme: CDP-diacylglycerol--glycerol-3-phosphate 3-phosphatidyltransferase (PGS1); EC 2.7.8.5
8. Water + PGP(16:0/16:0) => PG(16:0/16:0) + Phosphate; enzyme: Phosphatidylglycerophosphatase GEP4, mitochondrial (GEP4); EC 3.1.3.27
9. PG(16:0/16:0) + CDP-DG(15:1(9Z)/22:0) => Cytidine monophosphate + Hydrogen Ion + CL(14:1(9Z)/15:0/15:1(9Z)/22:0); enzyme: Cardiolipin synthase (CMP-forming) (CRD1); EC 2.7.8.41
10. CL(14:1(9Z)/15:0/15:1(9Z)/22:0) => CL(14:1(9Z)/15:0/15:1(9Z)/22:0) (the change is not specified)
11. CL(14:1(9Z)/15:0/15:1(9Z)/22:0) => 1-MLCL(0:0/14:1(9Z)/15:0/15:1(9Z)); enzyme: lipase Cldp1 (CENPK1137D_3078)
12. 1-MLCL(0:0/14:1(9Z)/15:0/15:1(9Z)) => 2-MLCL(14:1(9Z)/15:0/15:1(9Z)/0:0)
13. 2-MLCL(14:1(9Z)/15:0/15:1(9Z)/0:0) => 2-MLCL(14:1(9Z)/15:0/15:1(9Z)/0:0) (the change is not specified)
14. 2-MLCL(14:1(9Z)/15:0/15:1(9Z)/0:0) => CL(14:1(9Z)/15:0/15:1(9Z)/22:0); enzyme: transacylase Taz1p (CENPK1137D_1833)

References
PMID 8196651, PMID 7961476, PMID 15210723, PMID 7476212, PMID 8789261, PMID 9169874, PMID 11544256, PMID 8196765, PMID 24374639, PMID 7608137, PMID 1332308, PMID 8972579, PMID 8203164

Pathway: Cardiolipin Biosynthesis CL(14:1(9Z)/15:0/15:1(9Z)/22:0) (SMP0009898, PW010756)